Pantoea.dispersa_14_model (LanCong07/maize): Nucleotide Salvage Pathway
Organism: Pantoea dispersa
23 reactions and 5 genes.
The model file names no subsystems; reactions are grouped by the subsystem or pathway that their identifiers have in BiGG, VMH, KEGG or MetaCyc, so a group may be only a fragment of its pathway.

- 2',3'-Cyclic UMP + H2O -> 3 UMP + H+ in the periplasm. 2',3'-cyclic-nucleotide phosphodiesterase (UMP) (periplasm) (EC 3.1.4.16), encoded by bin1_SPAdes_re_assembly_contigs_fa_23.
- 3 UMP + H2O -> Phosphate + Uridine in the periplasm. 3'-nucleotidase (UMP) (periplasm) (EC 3.1.3.6), encoded by bin1_SPAdes_re_assembly_contigs_fa_23.
- 2',3'-Cyclic CMP + H2O -> 3 CMP + H+ in the periplasm. 2',3'-cyclic-nucleotide phosphodiesterase (CMP) (periplasm) (EC 3.1.4.16), encoded by bin1_SPAdes_re_assembly_contigs_fa_23.
- 3 CMP + H2O -> Cytidine + Phosphate in the periplasm. 3'-nucleotidase (CMP) (periplasm) (EC 3.1.3.6), encoded by bin1_SPAdes_re_assembly_contigs_fa_23.
- 2',3'-Cyclic AMP + H2O -> 3 AMP + H+ in the periplasm. 2',3'-cyclic-nucleotide phosphodiesterase (AMP) (periplasm) (EC 3.1.4.16), encoded by bin1_SPAdes_re_assembly_contigs_fa_23.
- 3 AMP + H2O -> Adenosine + Phosphate in the periplasm. 3'-nucleotidase (AMP) (periplasm) (EC 3.1.3.6), encoded by bin1_SPAdes_re_assembly_contigs_fa_23.
- 2',3'-Cyclic GMP + H2O -> Guanosine 3 phosphate + H+ in the periplasm. 2',3'-cyclic-nucleotide phosphodiesterase (GMP) (periplasm) (EC 3.1.4.16), encoded by bin1_SPAdes_re_assembly_contigs_fa_23.
- Guanosine 3 phosphate + H2O -> Guanosine + Phosphate in the periplasm. 3'-nucleotidase (GMP) (periplasm) (EC 3.1.3.6), encoded by bin1_SPAdes_re_assembly_contigs_fa_23.
- AMP + ATP <-> 2 ADP in the cytosol. Adenylate kinase (EC 2.7.4.3), no gene assigned.
- ATP -> CAMP + Diphosphate in the cytosol. Adenylate cyclase (EC 4.6.1.1), encoded by bin1_SPAdes_re_assembly_contigs_fa_25.
- CAMP + H2O -> AMP + H+ in the cytosol. 3',5'-cyclic-nucleotide phosphodiesterase (EC 3.1.4.17, 3.1.4.53), no gene assigned.
- ATP + DTMP <-> ADP + DTDP in the cytosol. DTMP kinase (EC 2.7.4.12, 2.7.4.13, 2.7.4.9), no gene assigned.
- DTDP + H+ + Phosphoenolpyruvate -> DTTP + Pyruvate in the cytosol. RE2954, no gene assigned.
- ATP + GMP <-> ADP + GDP in the cytosol. Guanylate kinase (GMP:ATP) (EC 2.7.4.8), no gene assigned.
- GTP + H2O -> GDP + H+ + Phosphate in the cytosol. Nucleoside-triphosphatase (GTP) (EC 3.6.1.15, 3.6.1.5, 3.6.5.1, 3.6.5.2, 3.6.5.3, 3.6.5.4, 3.6.5.5, 3.6.5.6), encoded by bin1_SPAdes_re_assembly_contigs_fa_45 or bin1_SPAdes_re_assembly_contigs_fa_8.
- H+ + Phosphoenolpyruvate + UDP -> Pyruvate + UTP in the cytosol. Pyruvate kinase(2) (EC 2.7.1.40), no gene assigned.
- Flavodoxin (reduced) - obsolete + UTP -> DUTP + Flavodoxin (oxidized) - obsolete + H2O in the cytosol. Ribonucleoside-triphosphate reductase (UTP) (flavodoxin), encoded by bin1_SPAdes_re_assembly_contigs_fa_21.
- DUTP + H2O -> DUMP + H+ + Diphosphate in the cytosol. DUTP diphosphatase (EC 3.6.1.-, 3.6.1.23, 3.6.1.9), no gene assigned.
- CDP + H+ + Phosphoenolpyruvate -> CTP + Pyruvate in the cytosol. Pyruvate kinase(4) (EC 2.7.1.40), no gene assigned.
- CTP + Flavodoxin (reduced) - obsolete -> DCTP + Flavodoxin (oxidized) - obsolete + H2O in the cytosol. Ribonucleoside-triphosphate reductase (CTP) (flavodoxin), encoded by bin1_SPAdes_re_assembly_contigs_fa_21.
- ATP + Flavodoxin (reduced) - obsolete -> DATP + Flavodoxin (oxidized) - obsolete + H2O in the cytosol. Ribonucleoside-triphosphate reductase (ATP) (flavodoxin), encoded by bin1_SPAdes_re_assembly_contigs_fa_21.
- Flavodoxin (reduced) - obsolete + GTP -> DGTP + Flavodoxin (oxidized) - obsolete + H2O in the cytosol. Ribonucleoside-triphosphate reductase (GTP) (flavodoxin), encoded by bin1_SPAdes_re_assembly_contigs_fa_21.
- ATP + UMP <-> ADP + UDP in the cytosol. UMP kinase (EC 2.7.4.14, 2.7.4.22, 2.7.4.4), no gene assigned.

Genes: bin1_SPAdes_re_assembly_contigs_fa_23, bin1_SPAdes_re_assembly_contigs_fa_25, bin1_SPAdes_re_assembly_contigs_fa_45, bin1_SPAdes_re_assembly_contigs_fa_8, bin1_SPAdes_re_assembly_contigs_fa_21